# Sulfur cycle - Chitinibacter bivalviorum
KEGG pathway chiz01320
Organism: Chitinibacter bivalviorum (Prokaryotes > Bacteria > Betaproteobacteria > Chitinibacter)
Derived from the reference map by orthology, which does not show that the pathway is active here.
Class: Pathway map

Reactions
  Sulfate => Adenylyl sulfate. ATP + Sulfate <=> Diphosphate + Adenylyl sulfate (R00529, EC 2.7.7.4). Catalysed by sulfate adenylyltransferase subunit 1: cysN (HQ393_15315); sulfate adenylyltransferase subunit 2: cysD (HQ393_15310).
  3'-Phosphoadenylyl sulfate => Sulfite. Thioredoxin + 3'-Phosphoadenylyl sulfate <=> Thioredoxin disulfide + Sulfite + Adenosine 3',5'-bisphosphate (R02021, EC 1.8.4.8). Catalysed by phosphoadenosine phosphosulfate reductase: HQ393_08565.
  Sulfite => Hydrogen sulfide. Hydrogen sulfide + 3 NADP+ + 3 H2O <=> Sulfite + 3 NADPH + 3 H+ (R00858, EC 1.8.1.2). Catalysed by sulfite reductase (NADPH) hemoprotein beta-component: HQ393_07210.
  Hydrogen sulfide => L-Cysteine. O-Acetyl-L-serine + Hydrogen sulfide <=> L-Cysteine + Acetate (R00897, EC 2.5.1.47). Catalysed by cysteine synthase: HQ393_00755, cysK (HQ393_16275).

Modules complete in this genome
  Cysteine biosynthesis, serine => cysteine (M00021)
